pruned_model (marichards/methanococcus): Pyrimidine metabolism
Organism: an organism or community that the file does not name
21 reactions and 22 genes.
The model file names no subsystems; reactions are grouped by the subsystem or pathway that their identifiers have in BiGG, VMH, KEGG or MetaCyc, so a group may be only a fragment of its pathway.

- H + H2O + Cytosine -> NH3 + Uracil in the cytosol. Cytosine aminohydrolase (EC 3.5.4.1), encoded by fig|267377.1.peg.869.
- Uracil + PRPP -> PPi + UMP in the cytosol. UMP:pyrophosphate phosphoribosyltransferase (EC 2.4.2.9), encoded by unknown gene and fig|267377.1.peg.680.
- ATP + UMP -> ADP + UDP in the cytosol. ATP:nucleoside-phosphate phosphotransferase (EC 2.7.4.14, 2.7.4.22, 2.7.4.4), encoded by fig|267377.1.peg.385.
- ATP + UDP <-> ADP + UTP in the cytosol. ATP:nucleoside-diphosphate phosphatransferase (EC 2.7.4.6), encoded by fig|267377.1.peg.283.
- ATP + NH3 + UTP <-> 2 H + Phosphate + ADP + CTP in the cytosol. UTP:ammonia ligase(ADP-forming) (EC 6.3.4.2), encoded by fig|267377.1.peg.893.
- ATP + CDP <-> ADP + CTP in the cytosol. ATP:nucleoside-diphosphate phosphatransferase (EC 2.7.4.6), encoded by fig|267377.1.peg.283.
- Reduced thioredoxin + CTP -> Oxidized thioredoxin + H2O + dCTP in the cytosol. Ribonucleotide reductase: CTP (EC 1.17.4.2), encoded by fig|267377.1.peg.227.
- H + Oxidized thioredoxin + NADPH <-> Reduced thioredoxin + NADP in the cytosol. TRDR (EC 1.6.4.5, 1.8.1.9), encoded by fig|267377.1.peg.959.
- Reduced thioredoxin + UTP -> Oxidized thioredoxin + H2O + dUTP in the cytosol. Ribonucleotide reductase: UTP (EC 1.17.4.2), encoded by fig|267377.1.peg.227.
- H2O + dUTP -> PPi + dUMP in the cytosol. dUTP nucleotidohydrolase (EC 3.6.1.19, 3.6.1.23), encoded by fig|267377.1.peg.1075.
- dUMP + 5-10-Methylenetetrahydrofolate -> dTMP + Dihydrofolate in the cytosol. 5,10-Methylenetetrahydrofolate:dUMP C-methyltransferase (EC 2.1.1.45), encoded by fig|267377.1.peg.1379 or fig|267377.1.peg.986.
- ATP + dTMP <-> ADP + dTDP in the cytosol. ATP:dTMP phosphotransferase (EC 2.7.4.12, 2.7.4.13, 2.7.4.9), encoded by fig|267377.1.peg.1034.
- ATP + dTDP <-> ADP + TTP in the cytosol. ATP:nucleoside-diphosphate phosphatransferase (EC 2.7.4.6), encoded by fig|267377.1.peg.283.
- H2O + ATP + L-Glutamine + UTP -> 2 H + Phosphate + ADP + CTP + L-Glutamate in the cytosol. UTP:ammonia ligase(ADP-forming) (EC 6.3.4.2), encoded by fig|267377.1.peg.893.
- S-Dihydroorotate + O2 -> H2O2 + Orotate in the cytosol. (S)-Dihydroorotate:oxygen oxidoreductase (EC 1.3.3.1, 1.3.98.1), encoded by fig|267377.1.peg.439 and fig|267377.1.peg.919.
- PRPP + Orotate -> PPi + Orotidylic_acid in the cytosol. Orotidine-5'-phosphate:pyrophosphate phosphoribosyltransferase (EC 2.4.2.10), encoded by fig|267377.1.peg.79 or fig|267377.1.peg.1492.
- H + Orotidylic_acid -> CO2 + UMP in the cytosol. Orotidine-5'-phosphate carboxy-lyase (EC 4.1.1.23), encoded by fig|267377.1.peg.602.
- ATP + CMP <-> ADP + CDP in the cytosol. ATP:CMP phosphotransferase (EC 2.7.4.14, 2.7.4.25), encoded by fig|267377.1.peg.626.
- H2O + S-Dihydroorotate <-> H + N-Carbamoyl-L-aspartate in the cytosol. (S)-Dihydroorotate amidohydrolase (EC 3.5.2.3), encoded by fig|267377.1.peg.1009.
- H2O + 2 ATP + H2CO3 + L-Glutamine -> H + Phosphate + 2 ADP + L-Glutamate + Carbamoylphosphate in the cytosol. Carbon-dioxide:L-glutamine amido-ligase (ADP-forming, (EC 6.3.5.5), encoded by fig|267377.1.peg.1589 and fig|267377.1.peg.1013.
- L-Aspartate + Carbamoylphosphate -> 2 H + Phosphate + N-Carbamoyl-L-aspartate in the cytosol. Carbamoyl-phosphate:L-aspartate carbamoyltransferase (EC 2.1.3.2), encoded by fig|267377.1.peg.1104 or fig|267377.1.peg.1659.

Genes: fig|267377.1.peg.1104, fig|267377.1.peg.1659, fig|267377.1.peg.602, fig|267377.1.peg.869, fig|267377.1.peg.283, fig|267377.1.peg.1075, fig|267377.1.peg.893, fig|267377.1.peg.680, fig|267377.1.peg.227, fig|267377.1.peg.439, fig|267377.1.peg.919, fig|267377.1.peg.1034, fig|267377.1.peg.626, fig|267377.1.peg.1379, fig|267377.1.peg.986, fig|267377.1.peg.1009, fig|267377.1.peg.1589, fig|267377.1.peg.1013, fig|267377.1.peg.959, fig|267377.1.peg.79, fig|267377.1.peg.1492, fig|267377.1.peg.385